One subsystem of AGORA2 Helicobacter pylori Hp H 27, a genome-scale metabolic model of Helicobacter pylori Hp H 27, version 2.01: 6 reactions and 8 genes.
Reactions are grouped by the subsystem they have in other AGORA2 strains.

1. Acetate Coenzyme A Ligase (ADP-Forming), EC 6.2.1.13
   ATP + Coenzyme A + Propionate → ADP + hydrogenphosphate + Propanoyl-CoA  (cytoplasm)
   Genes: unknown gene and (AYS45_RS05110 or WP_001175413.1)

2. S 2 Methyl 3 oxopropanoyl CoA pyruvate carboxyltransferase
   (S)-methylmalonyl-CoA(5-) + Pyruvate ⇌ Oxaloacetate + Propanoyl-CoA  (cytoplasm)
   Genes: WP_001124623.1 or AYS45_RS04915

3. Malonyl CoA pyruvate carboxytransferase
   Malonyl-CoA + Pyruvate ⇌ Acetyl-CoA + Oxaloacetate  (cytoplasm)
   Genes: AYS45_RS04915 or WP_001124623.1

4. ATP:branched-chain-fatty-acid 1-phosphotransferase
   ATP + proton + Isobutyrate, 2-Methylpropanoate ⇌ 2-Methylpropanoyl phosphate + ADP  (cytoplasm)
   Genes: WP_000909669.1

5. (S)-Methylmalonyl-CoA hydrolase
   Water + (S)-methylmalonyl-CoA(5-) ⇌ Methylmalonate + Coenzyme A + proton  (cytoplasm)
   Genes: AYS45_RS07275

6. 3-Oxopropanoate:NADP+ oxidoreductase (decarboxylating, CoA-acetylating)
   Coenzyme A + 3-oxopropanoate + Nicotinamide adenine dinucleotide phosphate ⇌ proton + Malonyl-CoA + Nicotinamide adenine dinucleotide phosphate - reduced  (cytoplasm)
   Genes: AYS45_RS03765 or WP_000860800.1

Genes: AYS45_RS05110, WP_001175413.1, WP_000909669.1, AYS45_RS04915, WP_001124623.1, AYS45_RS07275, AYS45_RS03765, WP_000860800.1

Subsystem: Propanoate metabolism